One subsystem of SRR9205684.asm1 (Gibbons-Lab/2021_microbiome_course_data), a genome-scale metabolic model of an organism or community that the file does not name: 4 reactions and 5 genes.
The model file names no subsystems; reactions are grouped by the subsystem or pathway that their identifiers have in BiGG, VMH, KEGG or MetaCyc, so a group may be only a fragment of its pathway.

1. FMN reductase  NADPH dependent
   FMN C17H19N4O9P + H+ + NADPH → Flavin mononucleotide reduced C17H21N4O9P + NADP+  (cytosol)
   Genes: k141_47_93
   MetaNetX MNXR99608

2. Menaquinol oxidase  71 protons
   2 H+ [cytosol] + Menaquinol 7 [cytosol] + 0.5 O2 [cytosol] → H2O [cytosol] + 2 H+ [extracellular space] + Menaquinone 7 [cytosol]
   Genes: k141_84_102 or (k141_136_94 and k141_84_102)
   MetaNetX MNXR97037

3. NADH dehydrogenase  Menaquinone 7  no proton
   H+ + Menaquinone 7 + NADH → Menaquinol 7 + NAD+  (cytosol)
   Genes: k141_116_1
   Rhea 35559, 35560; MetaNetX MNXR101871

4. Nitrate reductase
   2 H+ [cytosol] + Menaquinol 7 [cytosol] + Nitrate [cytosol] → H2O [cytosol] + 2 H+ [extracellular space] + Menaquinone 7 [cytosol] + Nitrite [cytosol]
   Genes: k141_66_62
   MetaNetX MNXR102059

Genes: k141_84_102, k141_136_94, k141_47_93, k141_116_1, k141_66_62

Subsystem: Membrane bioenergetics